Glycolysis/gluconeogenesis in Escherichia coli O103H2 str CVM9450
Subsystem of AGORA2 Escherichia coli O103H2 str CVM9450, a genome-scale metabolic model of Escherichia coli O103H2 str CVM9450, version 2.01. It holds 38 reactions and 67 genes.

reaction | equation | compartment | EC | gene rule | PMID
6PHBG: 6-phospho-beta-glucosidase | H2O + Salicin 6-phosphate -> 2-(Hydroxymethyl)phenol + D-Glucose 6-phosphate | cytosol | 3.2.1.86 | WP_000643268.1 or WP_000012624.1 or WP_001342496.1 or BD93_RS24895 or BD93_RS03560 or BD93_RS16110 or WP_000110341.1 or WP_000078722.1 | -
G6PI: alpha-D-Glucose 6-phosphate ketol-isomerase | D-Glucose 6-phosphate <-> beta-D-glucose 6-phosphate | cytosol | 5.3.1.9 | BD93_RS01630 or WP_000790009.1 | -
G6PI3: beta-D-Glucose 6-phosphate ketol-isomerase | beta-D-glucose 6-phosphate <-> D-Fructose 6-phosphate | cytosol | 5.3.1.9 | BD93_RS01630 or WP_000790009.1 | -
PFK: Phosphofructokinase | ATP + D-Fructose 6-phosphate -> ADP + D-Fructose 1,6-bisphosphate + H+ | cytosol | 2.7.1.11 | 1165941.3.1780_23.peg or 1165941.3.3219_22.peg | -
FBA: Fructose-Bisphosphate Aldolase | D-Fructose 1,6-bisphosphate <-> Dihydroxyacetone phosphate + Glyceraldehyde 3-phosphate | cytosol | 4.1.2.13 | 1165941.3.2735_4.peg or 1165941.3.319_5.peg or 1165941.3.3604_5.peg | -
TPI: Triose-Phosphate Isomerase | Dihydroxyacetone phosphate <-> Glyceraldehyde 3-phosphate | cytosol | 5.3.1.1 | 1165941.3.3222_45.peg | -
GAPD: Glyceraldehyde-3-Phosphate Dehydrogenase | Glyceraldehyde 3-phosphate + NAD+ + phosphate <-> 3-Phospho-D-glyceroyl phosphate + H+ + NADH | cytosol | 1.2.1.12, 1.2.1.59 | 1165941.3.4068_11.peg | -
ACYP: Acylphosphatase | 3-Phospho-D-glyceroyl phosphate + H2O -> 3-Phospho-D-glycerate + H+ + phosphate | cytosol | 3.6.1.7 | BD93_RS13660 | -
PGK: Phosphoglycerate Kinase | 3-Phospho-D-glycerate + ATP <-> 3-Phospho-D-glyceroyl phosphate + ADP | cytosol | 2.7.2.3 | 1165941.3.320_30.peg | -
DPGM: Diphosphoglyceromutase | 3-Phospho-D-glyceroyl phosphate <-> 2,3-bisphosphonato-D-glycerate(5-) + H+ | cytosol | 5.4.2.4 | BD93_RS18775 | -
PGM: Phosphoglycerate Mutase | D-Glycerate 2-phosphate <-> 3-Phospho-D-glycerate | cytosol | 5.4.2.1, 5.4.2.11, 5.4.2.12 | 1165941.3.3771_33.peg or 1165941.3.4241_33.peg | -
FBP: Fructose-Bisphosphatase | D-Fructose 1,6-bisphosphate + H2O -> D-Fructose 6-phosphate + phosphate | cytosol | 3.1.3.11 | 1165941.3.3228_10.peg or 1165941.3.330_10.peg or 1165941.3.4855_8.peg | -
PGI: Glucose-6-Phosphate Isomerase | D-Glucose 6-phosphate <-> D-Fructose 6-phosphate | cytosol | 5.3.1.9 | 1165941.3.5094_27.peg | -
PGMT2: phosphoglucomutase | beta D-Glucose 1-phosphate <-> beta-D-glucose 6-phosphate | cytosol | 5.4.2.2 | (BD93_RS06115 or WP_000775799.1) or (BD93_RS06115 or WP_000775799.1) | -
PGMT: Phosphoglucomutase | D-Glucose 1-phosphate <-> D-Glucose 6-phosphate | cytosol | 5.4.2.2, 5.4.2.5, 5.4.2.8 | BD93_RS05740 or (BD93_RS06115 or WP_000775799.1) | -
6PHBG2: Salicin 6 phosphate glucohydrolase | H2O + Salicin 6-phosphate -> 2-(Hydroxymethyl)phenol + beta-D-glucose 6-phosphate | cytosol | 3.2.1.86 | BD93_RS25965 or (WP_000110341.1 or WP_000078722.1 or BD93_RS16110 or BD93_RS03560 or BD93_RS24895 or WP_001342496.1 or WP_000012624.1 or WP_000643268.1) or (WP_000012624.1 or WP_000643268.1 or WP_000078722.1 or WP_000110341.1 or BD93_RS03560 or BD93_RS16110 or WP_001342496.1 or BD93_RS24895) | -
AB6PGH: Arbutin 6-phosphate glucohydrolase | Arbutin 6-phosphate + H2O -> D-Glucose 6-phosphate + Hydroquinone | cytosol | 3.2.1.86 | BD93_RS24895 or WP_001342496.1 or WP_000110341.1 or WP_000078722.1 or BD93_RS03560 or BD93_RS16110 or WP_000643268.1 or WP_000012624.1 | -
AB6PGH2: Arbutin 6-phosphate glucohydrolase | Arbutin 6-phosphate + H2O -> beta-D-glucose 6-phosphate + Hydroquinone | cytosol | 3.2.1.86 | BD93_RS25965 or (WP_000012624.1 or WP_000643268.1 or BD93_RS03560 or BD93_RS16110 or WP_000110341.1 or WP_000078722.1 or WP_001342496.1 or BD93_RS24895) or (WP_000643268.1 or WP_000012624.1 or WP_001342496.1 or BD93_RS24895 or WP_000078722.1 or WP_000110341.1 or BD93_RS16110 or BD93_RS03560) | -
AHPPM: alpha-D-Hexose 1-phosphate 1,6-phosphomutase | alpha-D-Hexose 1-phosphate <-> alpha-D-Hexose 6-phosphate | cytosol | - | WP_000775799.1 or BD93_RS06115 | -
ALCD2x: alcohol dehydrogenase (ethanol) | Ethanol + NAD+ <-> Acetaldehyde + H+ + NADH | cytosol | 1.1.1.1, 1.1.1.71 | (WP_000855625.1 or BD93_RS02545 or BD93_RS09655 or BD93_RS11310 or WP_000737339.1 or BD93_RS14035 or BD93_RS23350) or (BD93_RS11310 or BD93_RS09655 or BD93_RS02545 or WP_000855625.1 or BD93_RS23350 or WP_000737339.1 or BD93_RS14035) | -
ALDD2x: Aldehyde Dehydrogenase (Acetaldehyde, NAD) | Acetaldehyde + H2O + NAD+ -> Acetate + 2 H+ + NADH | cytosol | 1.2.1.3, 1.2.1.5 | WP_000183978.1 or WP_001075711.1 or WP_000115948.1 or WP_000153502.1 | -
ACS: Acetyl Coenzyme A Synthetase | Acetate + ATP + CoA -> Acetyl-CoA + AMP + Diphosphate | cytosol | 6.2.1.1 | BD93_RS01395 or WP_000078239.1 | -
PDHbr: pyruvate dehydrogenase (dihydrolipoamide) reversible | S-Acetyldihydrolipoamide + CoA <-> Acetyl-CoA + dihydrolipoamide | cytosol | 2.3.1.12 | BD93_RS07535 | -
PDHc: pyruvate dehydrogenase (dihydrolipoamide dehydrogenase) | dihydrolipoamide + NAD+ -> H+ + lipoamide + NADH | cytosol | 1.8.1.4 | BD93_RS07530 or BD93_RS07530 or BD93_RS23470 | -
ALDD8x: aldehyde dehydrogenase D glyceraldehyde NAD | D-Glyceraldehyde + H2O + NAD+ -> D-glycerate + 2 H+ + NADH | cytosol | - | WP_000183978.1 or WP_000153502.1 or WP_001075711.1 or WP_000115948.1 | -
BGLA1: 6-phospho-beta-glucosidase | 6-Phospho-beta-D-glucosyl-(1,4)-D-glucose + H2O -> D-Glucose 6-phosphate + D-glucose | cytosol | 3.2.1.86 | (WP_000643268.1 or WP_000012624.1 or BD93_RS24895 or WP_001342496.1 or WP_000078722.1 or WP_000110341.1 or BD93_RS03560 or BD93_RS16110) or (WP_001342496.1 or BD93_RS24895 or BD93_RS03560 or BD93_RS16110 or WP_000078722.1 or WP_000110341.1 or WP_000643268.1 or WP_000012624.1) | -
GALM1r: aldose 1-epimerase (glucose), reversible | beta D-glucose <-> D-glucose | cytosol | 5.1.3.3 | (BD93_RS05600 or WP_001167553.1) or BD93_RS05585 | -
HEX1: Hexokinase (D-Glucose:ATP) | ATP + D-glucose -> ADP + D-Glucose 6-phosphate + H+ | cytosol | 2.7.1.1, 2.7.1.2 | BD93_RS16605 or WP_000170346.1 | -
ENO: Enolase | D-Glycerate 2-phosphate <-> H2O + Phosphoenolpyruvate | cytosol | 4.2.1.11 | 1165941.3.140_3.peg | -
PYK: Pyruvate Kinase | ADP + H+ + Phosphoenolpyruvate -> ATP + Pyruvate | cytosol | 2.7.1.40 | 1165941.3.1731_36.peg or 1165941.3.1912_36.peg | -
LDH_L: L-Lactate Dehydrogenase | L-lactate + NAD+ <-> H+ + NADH + Pyruvate | cytosol | 1.1.1.27 | BD93_RS04125 or BD93_RS04125 | -
PPS: phosphoenolpyruvate synthase | ATP + H2O + Pyruvate -> AMP + 2 H+ + Phosphoenolpyruvate + phosphate | cytosol | 2.7.9.2 | WP_000069364.1 or BD93_RS17695 | -
FRUK: fructose-1-phosphate kinase | ATP + D-Fructose 1-phosphate -> ADP + D-Fructose 1,6-bisphosphate + H+ | cytosol | 2.7.1.56 | (unknown gene and (BD93_RS12480 or WP_000091263.1)) or (BD93_RS05595 or WP_000053415.1) | -
G1PPi: Glucose-1-phosphatase, irreversible | D-Glucose 1-phosphate + H2O -> D-glucose + phosphate | cytosol | - | BD93_RS13230 | -
GLGC: glucose-1-phosphate adenylyltransferase | ATP + D-Glucose 1-phosphate + H+ -> ADP alpha-D-glucoside(2-) + Diphosphate | cytosol | 2.7.7.27 | unknown gene and (WP_000253975.1 or BD93_RS08925) | -
HEXb: ATPD-glucose 6-phosphotransferase | ATP + beta D-glucose -> ADP + beta-D-glucose 6-phosphate + H+ | cytosol | 2.7.1.1 | BD93_RS16605 or WP_000170346.1 | -
PEHL: 3-Phospho-D-erythronate hydro-lyase | 3-Phospho-D-erythronate <-> H2O + Phosphoenol-4-deoxy-3-tetrulosonate | cytosol | - | BD93_RS12060 or WP_001255609.1 | -
PFK_2: Phosphofructokinase | ATP + D-Tagatose 6-phosphate -> ADP + H+ + D-Tagatose 1,6-biphosphate | cytosol | 2.7.1.11 | (unknown gene and (WP_000091263.1 or BD93_RS12480)) or BD93_RS10470 or (BD93_RS05595 or WP_000053415.1) | -

Genes: WP_000643268.1, WP_000012624.1, WP_001342496.1, BD93_RS24895, BD93_RS03560, BD93_RS16110, WP_000110341.1, WP_000078722.1, BD93_RS25965, BD93_RS01395, WP_000078239.1, BD93_RS13660, WP_000775799.1, BD93_RS06115, WP_000855625.1, BD93_RS02545, BD93_RS09655, BD93_RS11310, WP_000737339.1, BD93_RS14035, BD93_RS23350, WP_000183978.1, WP_001075711.1, WP_000115948.1, WP_000153502.1, BD93_RS18775, 1165941.3.140_3.peg, 1165941.3.2735_4.peg, 1165941.3.319_5.peg, 1165941.3.3604_5.peg, 1165941.3.3228_10.peg, 1165941.3.330_10.peg, 1165941.3.4855_8.peg, BD93_RS12480, WP_000091263.1, BD93_RS05595, WP_000053415.1, BD93_RS13230, BD93_RS01630, WP_000790009.1, BD93_RS05600, WP_001167553.1, BD93_RS05585, 1165941.3.4068_11.peg, WP_000253975.1, BD93_RS08925, BD93_RS16605, WP_000170346.1, BD93_RS04125, BD93_RS07535, BD93_RS07530, BD93_RS23470, BD93_RS12060, WP_001255609.1, 1165941.3.1780_23.peg, 1165941.3.3219_22.peg, BD93_RS10470, 1165941.3.5094_27.peg, 1165941.3.320_30.peg, 1165941.3.3771_33.peg, 1165941.3.4241_33.peg, BD93_RS05740, WP_000069364.1, BD93_RS17695, 1165941.3.1731_36.peg, 1165941.3.1912_36.peg, 1165941.3.3222_45.peg